Tyrosine, Tryptophan, and Phenylalanine Metabolism in an organism or community that the file does not name
Subsystem of SRR9206150.asm1 (Gibbons-Lab/2021_microbiome_course_data), a genome-scale metabolic model of an organism or community that the file does not name. It holds 21 reactions and 28 genes.
The model file names no subsystems; reactions are grouped by the subsystem or pathway that their identifiers have in BiGG, VMH, KEGG or MetaCyc, so a group may be only a fragment of its pathway.

1. 3-deoxy-D-arabino-heptulosonate 7-phosphate synthetase (DDPA), EC 2.5.1.54
   D-Erythrose 4-phosphate + H2O + Phosphoenolpyruvate -> 2-Dehydro-3-deoxy-D-arabino-heptonate 7-phosphate + Phosphate  (cytosol)
   Genes: k141_29_100

2. 3-dehydroquinate synthase (DHQS), EC 4.2.3.4
   2-Dehydro-3-deoxy-D-arabino-heptonate 7-phosphate -> 3-Dehydroquinate + Phosphate  (cytosol)
   Genes: k141_34_50 or k141_69_42

3. 3-dehydroquinate dehydratase, irreversible (DHQTi), EC 4.2.1.10
   3-Dehydroquinate -> 3-Dehydroshikimate + H2O  (cytosol)
   Genes: k141_113_19 or k141_34_50 or k141_83_84

4. Shikimate dehydrogenase (SHK3Dr), EC 1.1.1.25, 1.1.1.282
   3-Dehydroshikimate + H+ + NADPH <-> NADP+ + Shikimate  (cytosol)
   Genes: k141_34_50 or k141_98_123

5. Shikimate kinase (SHKK), EC 2.7.1.71
   ATP + Shikimate -> ADP + H+ + Shikimate 5-phosphate  (cytosol)
   Genes: k141_109_25 or k141_34_50 or k141_69_42

6. 3-phosphoshikimate 1-carboxyvinyltransferase (PSCVT), EC 2.5.1.19
   Phosphoenolpyruvate + Shikimate 5-phosphate <-> 5-O-(1-Carboxyvinyl)-3-phosphoshikimate + Phosphate  (cytosol)
   Genes: k141_34_50

7. Chorismate synthase (CHORS), EC 4.2.3.5
   5-O-(1-Carboxyvinyl)-3-phosphoshikimate -> Chorismate + Phosphate  (cytosol)
   Genes: k141_36_51

8. Anthranilate synthase (ANS), EC 4.1.3.27
   Chorismate + L-Glutamine -> Anthranilate + L-Glutamate + H+ + Pyruvate  (cytosol)
   Genes: k141_11_46 or k141_11_47 or (k141_11_45 and k141_11_47) or (k141_11_46 and k141_11_47)

9. Anthranilate phosphoribosyltransferase (ANPRT), EC 2.4.2.18
   Anthranilate + 5-Phospho-alpha-D-ribose 1-diphosphate -> Diphosphate + N-(5-Phospho-D-ribosyl)anthranilate  (cytosol)
   Genes: k141_11_45 or k141_11_46 or k141_11_47

10. Phosphoribosylanthranilate isomerase (irreversible) (PRAIi), EC 5.3.1.24
   N-(5-Phospho-D-ribosyl)anthranilate -> 1-(2-Carboxyphenylamino)-1-deoxy-D-ribulose 5-phosphate  (cytosol)
   Genes: k141_11_43 or k141_11_44 or k141_20_132

11. Indole-3-glycerol-phosphate synthase (IGPS), EC 4.1.1.48
   1-(2-Carboxyphenylamino)-1-deoxy-D-ribulose 5-phosphate + H+ -> C'-(3-Indolyl)-glycerol 3-phosphate + CO2 + H2O  (cytosol)
   Genes: k141_11_44 or k141_11_46

12. Tryptophan synthase (indoleglycerol phosphate) (TRPS1), EC 4.2.1.20
   C'-(3-Indolyl)-glycerol 3-phosphate + L-Serine -> Glyceraldehyde 3-phosphate + H2O + L-Tryptophan  (cytosol)
   Genes: k141_11_42 or k141_11_48 or (k141_11_42 and k141_11_48) or (k141_11_42 and k141_98_4) or (k141_11_42 and k141_11_48 and k141_98_4)

13. Tryptophanase (L-tryptophan) (TRPAS2), EC 4.1.99.1
   H2O + L-Tryptophan <-> Indole + Ammonium + Pyruvate  (cytosol)
   Genes: k141_20_17

14. Tryptophan synthase (indole) (TRPS2), EC 4.2.1.122, 4.2.1.20
   Indole + L-Serine -> H2O + L-Tryptophan  (cytosol)
   Genes: k141_11_48 or k141_98_4 or (k141_11_42 and k141_11_48)

15. Tryptophan synthase (indoleglycerol phosphate) (TRPS3), EC 4.1.2.8, 4.2.1.20
   C'-(3-Indolyl)-glycerol 3-phosphate -> Glyceraldehyde 3-phosphate + Indole  (cytosol)
   Genes: k141_11_42 or k141_11_48 or (k141_11_42 and k141_11_48)

16. Phenylalanine transaminase (PHETA1), EC 2.6.1.1, 2.6.1.5, 2.6.1.57, 2.6.1.9
   2-Oxoglutarate + L-Phenylalanine <-> L-Glutamate + Phenylpyruvate  (cytosol)
   Genes: k141_103_32 or k141_109_43 or k141_20_33 or k141_29_101 or k141_33_11 or k141_43_11 or k141_82_62 or k141_87_73

17. Tyrosine transaminase (TYRTA), EC 2.6.1.1, 2.6.1.5, 2.6.1.57, 2.6.1.9
   2-Oxoglutarate + L-Tyrosine <-> 3-(4-Hydroxyphenyl)pyruvate + L-Glutamate  (cytosol)
   Genes: k141_103_32 or k141_109_43 or k141_20_33 or k141_29_101 or k141_33_11 or k141_43_11 or k141_82_62 or k141_87_73

18. Tyrosine transaminase  irreversible (TYRTAi), EC 2.6.1.1, 2.6.1.5, 2.6.1.57, 2.6.1.9
   3-(4-Hydroxyphenyl)pyruvate + L-Glutamate -> 2-Oxoglutarate + L-Tyrosine  (cytosol)
   Genes: k141_33_11 or k141_82_62

19. Chorismate mutase (CHORM), EC 5.4.99.5
   Chorismate -> Prephenate  (cytosol)
   Genes: k141_29_100 or k141_29_102 or k141_29_99

20. Prephenate dehydrogenase (PPND), EC 1.3.1.12
   NAD+ + Prephenate -> 3-(4-Hydroxyphenyl)pyruvate + CO2 + NADH  (cytosol)
   Genes: k141_29_99

21. Prephenate dehydratase (PPNDH), EC 4.2.1.51, 4.2.1.91
   H+ + Prephenate -> CO2 + H2O + Phenylpyruvate  (cytosol)
   Genes: k141_29_102

Genes: k141_11_45, k141_11_46, k141_11_47, k141_29_100, k141_29_102, k141_29_99, k141_36_51, k141_34_50, k141_69_42, k141_113_19, k141_83_84, k141_11_44, k141_103_32, k141_109_43, k141_20_33, k141_29_101, k141_33_11, k141_43_11, k141_82_62, k141_87_73, k141_11_43, k141_20_132, k141_98_123, k141_109_25, k141_20_17, k141_11_42, k141_11_48, k141_98_4